Polyketide sugar unit biosynthesis - Marinobacter sp. NP-4(2019)
KEGG pathway manp00523
Organism: Marinobacter sp. NP-4(2019) (Prokaryotes > Bacteria > other Gammaproteobacteria > Marinobacter)
Derived from the reference map by orthology, which does not show that the pathway is active here.
Class: Metabolism > Metabolism of terpenoids and polyketides

dTDP-L-Rha biosynthesis, Glc-1P => dTDP-L-Rha (module M00793, complete in this genome)
1. D-Glucose 1-phosphate => dTDP-glucose. dTTP + D-Glucose 1-phosphate <=> Diphosphate + dTDP-glucose (R02328, EC 2.7.7.24). Catalysed by glucose-1-phosphate thymidylyltransferase: rfbA (EHN06_13845).
2. dTDP-glucose => dTDP-4-oxo-6-deoxy-D-glucose. dTDP-glucose <=> dTDP-4-oxo-6-deoxy-D-glucose + H2O (R06513, EC 4.2.1.46). Catalysed by dTDP-glucose 4,6-dehydratase: rfbB (EHN06_13855).
3. dTDP-4-oxo-6-deoxy-D-glucose <=> dTDP-4-dehydro-beta-L-rhamnose (R06514, EC 5.1.3.13). Catalysed by dTDP-4-dehydrorhamnose 3,5-epimerase: rfbC (EHN06_13840).
4. dTDP-4-dehydro-beta-L-rhamnose => dTDP-L-rhamnose. dTDP-L-rhamnose + NADP+ <=> dTDP-4-dehydro-beta-L-rhamnose + NADPH + H+ (R02777, EC 1.1.1.133). Catalysed by dTDP-4-dehydrorhamnose reductase: EHN06_05235, rfbD (EHN06_13850).

Compounds on the reference map, across all species
D-Glucose 1-phosphate; dTDP-4-dehydro-beta-L-rhamnose; dTDP-glucose; dTDP-6-deoxy-beta-L-talose; dTDP-L-rhamnose; dTDP-4-amino-4,6-dideoxy-D-glucose; dTDP-D-glucuronate; dTDP-3,4-dioxo-2,6-dideoxy-D-glucose; dTDP-D-fucose; dTDP-4-dimethylamino-4,6-dideoxy-5-C-methyl-D-allose; dTDP-4-oxo-5-C-methyl-L-rhamnose; dTDP-4-amino-4,6-dideoxy-5-C-methyl-D-allose; dTDP-4-oxo-6-deoxy-D-glucose; dTDP-3-oxo-6-deoxy-D-glucose; dTDP-3-oxo-4,6-dideoxy-D-glucose; dTDP-3-amino-3,4,6-trideoxy-D-glucose; dTDP-D-desosamine; dTDP-6-deoxy-D-allose; dTDP-3-methyl-4-oxo-2,6-dideoxy-L-allose; dTDP-L-mycarose; Maltol; dTDP-L-megosamine; dTDP-L-olivose; dTDP-L-oleandrose; dTDP-4-oxo-2,6-dideoxy-D-glucose; dTDP-3-amino-3,6-dideoxy-D-glucose; dTDP-4-oxo-6-deoxy-D-allose; dTDP-4-oxo-2,6-dideoxy-L-mannose; dTDP-4-oxo-2,6-dideoxy-D-allose; dTDP-D-mycaminose; dTDP-3-amino-2,3,6-trideoxy-4-keto-D-glucose; dTDP-5-dimethyl-L-lyxose; dTDP-3-oxo-2,6-dideoxy-D-glucose; dTDP-2,6-dideoxy-D-kanosamine; dTDP-D-angolosamine; dTDP-4-oxo-2,3,6-trideoxy-D-glucose; dTDP-4-amino-2,3,4,6-tetradeoxy-D-glucose; dTDP-D-forosamine; dTDP-3-methyl-4-oxo-2,6-dideoxy-D-glucose; dTDP-3-amino-3,6-dideoxy-alpha-D-galactopyranose; dTDP-3-dimethylamino-3,6-dideoxy-alpha-D-galactopyranose; dTDP-3-dehydro-6-deoxy-alpha-D-galactopyranose; dTDP-3-acetamido-3,6-dideoxy-alpha-D-galactopyranose; dTDP-alpha-D-fucofuranose; dTDP-3-O-methyl-4-oxo-2,6-dideoxy-L-mannose; dTDP-3-N,N-dimethylamino-2,3,6-trideoxy-4-keto-D-glucose; dTDP-3-N,N-dimethylamino-4-oxo-2,3,6-trideoxy-L-allose; dTDP-4-hydroxyamino-4,6-dideoxy-alpha-D-glucose; dTDP-4-deoxy-4-thio-alpha-D-digitoxose; dTDP-3-O-methyl-beta-L-rhamnose; dTDP-4-oxo-alpha-D-xylose; dTDP-4-oxo-2-deoxy-alpha-D-pentos-2-ene; dTDP-4-oxo-2-deoxy-beta-L-xylose; dTDP-4-amino-2,4-dideoxy-beta-L-xylose; dTDP-4-methylamino-2,4-dideoxy-beta-L-xylose; dTDP-4-ethylamino-3-O-methyl-2,4-dideoxy-L-threo-pentopyranose; dTDP-3-methyl-4-oxo-alpha-D-ribopyranose; dTDP-madurosamine

Modules complete in this genome
  dTDP-L-Rha biosynthesis, Glc-1P => dTDP-L-Rha (M00793)

Related pathways
  Novobiocin biosynthesis; Amino sugar and nucleotide sugar metabolism; Streptomycin biosynthesis
